One subsystem of b3708_del (aarthi31/MetQuest-OLD), a genome-scale metabolic model of Escherichia coli str. K-12 substr. MG1655: 105 reactions and 74 genes.
The model file names no subsystems; reactions are grouped by the subsystem or pathway that their identifiers have in BiGG, VMH, KEGG or MetaCyc, so a group may be only a fragment of its pathway.

1. silver transport out via proton antiport
   silver [cytosol] + H [extra_organism] -> silver [extra_organism] + H [cytosol]
   Genes: cusC [b0572] and cusF [b0573] and cusB [b0574] and cusA [b0575]

2. aerobactin reductase
   2 Aerobactin + Flavin adenine dinucleotide reduced -> 2 aerobactin minus Fe3 + Flavin adenine dinucleotide oxidized + 2 Fe2 + 2 H  (cytosol)

3. aerobactin secretion to periplasm
   aerobactin minus Fe3 [cytosol] + H [periplasm] -> aerobactin minus Fe3 [periplasm] + H [cytosol]

4. iron Fe2 transport out via proton antiport periplasm
   Fe2 [cytosol] + H [periplasm] -> Fe2 [periplasm] + H [cytosol]
   Genes: fieF [b3915]

5. iron II transport via ABC system periplasm
   ATP [cytosol] + Fe2 [periplasm] + H2O [cytosol] -> ADP [cytosol] + Fe2 [cytosol] + H [cytosol] + Phosphate [cytosol]
   Genes: feoB [b3409]

6. iron II transport in via proton symport periplasm
   Fe2 [periplasm] + H [periplasm] -> Fe2 [cytosol] + H [cytosol]
   Genes: mntH [b2392]

7. iron 2 transport in via permease no H
   Fe2 [periplasm] -> Fe2 [cytosol]
   Genes: zupT [b3040]

8. ferroxidase, EC 1.16.3.1
   4 Fe2 + 4 H + O2 -> 4 Fe3 + 2 H2O  (periplasm)
   Genes: cueO [b0123]

9. iron III transport via ABC system periplasm to cytoplasm, EC 3.6.3.30
   ATP [cytosol] + Fe3 [periplasm] + H2O [cytosol] -> ADP [cytosol] + Fe3 [cytosol] + H [cytosol] + Phosphate [cytosol]

10. aerobactin reductase
   2 Aerobactin + Reduced FMN -> 2 aerobactin minus Fe3 + 2 Fe2 + FMN + 2 H  (cytosol)

11. aerobactin reductase
   2 Aerobactin + Reduced riboflavin -> 2 aerobactin minus Fe3 + 2 Fe2 + 2 H + Riboflavin  (cytosol)

12. aerobactin Fe loading reaction spontaneous
   aerobactin minus Fe3 + Fe3 -> Aerobactin  (extra_organism)
   Genes: none (spontaneous)

13. arsenate reductase, EC 1.20.4.1
   arsenate + 2 Reduced glutathione -> arsenite + Oxidized glutathione + H2O  (cytosol)
   Genes: arsC [b3503] and grxB [b1064]

14. calcium Ca2 transport out via proton antiport periplasm
   Calcium [cytosol] + H [periplasm] -> Calcium [periplasm] + H [cytosol]
   Genes: chaA [b1216]

15. calcium sodium antiporter 11
   Calcium [cytosol] + Sodium [periplasm] <-> Calcium [periplasm] + Sodium [cytosol]
   Genes: yrbG [b3196]

16. chloride transport out via proton antiport 21 periplasm
   2 Chloride [periplasm] + H [cytosol] -> 2 Chloride [cytosol] + H [periplasm]
   Genes: clcA [b0155] or clcB [b1592]

17. Cobalt Co2 ABC transporter periplasm
   ATP [cytosol] + Co2 [cytosol] + H2O [cytosol] -> ADP [cytosol] + Co2 [periplasm] + H [cytosol] + Phosphate [cytosol]
   Genes: zntA [b3469]

18. cobalt Co2 transport out via proton antiport periplasm
   Co2 [cytosol] + H [periplasm] -> Co2 [periplasm] + H [cytosol]
   Genes: fieF [b3915] or zitB [b0752]

19. cobalt transport in via permease no H
   Co2 [periplasm] -> Co2 [cytosol]
   Genes: zupT [b3040] or corA [b3816]

20. coprogen Fe III reductase
   2 coprogen + Flavin adenine dinucleotide reduced -> 2 coprogen unloaded no Fe III + Flavin adenine dinucleotide oxidized + 2 Fe2 + 2 H  (cytosol)

21. coprogen unloaded secretion
   coprogen unloaded no Fe III [cytosol] + H [periplasm] -> coprogen unloaded no Fe III [periplasm] + H [cytosol]

22. coprogen unloaded secretion extracellular
   coprogen unloaded no Fe III [periplasm] + H [periplasm] -> coprogen unloaded no Fe III [extra_organism] + H [cytosol]

23. coprogen Fe loading reaction spontaneaous
   coprogen unloaded no Fe III + Fe3 -> coprogen  (extra_organism)
   Genes: none (spontaneous)

24. coprogen Fe III reductase
   2 coprogen + Reduced FMN -> 2 coprogen unloaded no Fe III + 2 Fe2 + FMN + 2 H  (cytosol)

25. coprogen Fe III reductase
   2 coprogen + Reduced riboflavin -> 2 coprogen unloaded no Fe III + 2 Fe2 + 2 H + Riboflavin  (cytosol)

26. Copper Cu 1 ABC transporter periplasm, EC 3.6.3.54
   ATP [cytosol] + Cu [cytosol] + H2O [cytosol] -> ADP [cytosol] + Cu [periplasm] + H [cytosol] + Phosphate [cytosol]
   Genes: copA [b0484]

27. Cuprous Oxidase Cu1, EC 1.16.3
   4 Cu + 4 H + O2 -> 4 Cu2 + 2 H2O  (periplasm)
   Genes: cueO [b0123]

28. copper transport in via permease no H
   Cu2 [periplasm] -> Cu2 [cytosol]
   Genes: zupT [b3040]

29. Copper Cu2 ABC transporter periplasm, EC 3.6.3, 3.6.3.4
   ATP [cytosol] + Cu2 [cytosol] + H2O [cytosol] -> ADP [cytosol] + Cu2 [periplasm] + H [cytosol] + Phosphate [cytosol]
   Genes: zntA [b3469]

30. Cyanide sulfurtransferase periplasmic, EC 2.8.1.1
   Hydrogen cyanide CHN + Thiosulfate -> H + Sulfite + Thiocyanate CNS  (periplasm)
   Genes: pspE [b1308]

31. FMNH2 dependent monooxygenase, EC 1.14.14.5
   Reduced FMN + Isethionic acid + O2 -> FMN + Glycolaldehyde + H2O + H + Sulfite  (cytosol)
   Genes: ssuD [b0935]

32. FMNH2 dependent monooxygenase methanesulfonate, EC 1.14.14.34, 1.14.14.5, 1.14.14.
   Reduced FMN + methanesulfonate + O2 -> Formaldehyde + FMN + H2O + H + Sulfite  (cytosol)
   Genes: ssuD [b0935]

33. FMNH2 dependent monooxygenase ethanesulfonate
   ethanesulfonate + Reduced FMN + O2 -> Acetaldehyde + FMN + H2O + H + Sulfite  (cytosol)
   Genes: ssuD [b0935]

34. FMNH2 dependent monooxygenase butanesulfonate, EC 1.14.14.5
   butanesulfonate + Reduced FMN + O2 -> Butanal + FMN + H2O + H + Sulfite  (cytosol)
   Genes: ssuD [b0935]

35. FMNH2 dependent monooxygenase sulfoacetate
   Reduced FMN + O2 + sulfoacetate -> FMN + Glyoxylate + H2O + H + Sulfite  (cytosol)
   Genes: ssuD [b0935]

36. iron transport from ferric dicitrate via ABC system periplasm
   ATP [cytosol] + Fe III dicitrate [periplasm] + H2O [cytosol] -> ADP [cytosol] + 2 Citrate [cytosol] + Fe3 [cytosol] + H [cytosol] + Phosphate [cytosol]
   Genes: fecB [b4290] and fecC [b4289] and fecD [b4288] and fecE [b4287]

37. ferric 2 3 dihydroxybenzoylserine transport via ABC system periplasm
   ATP [cytosol] + ferric 2 3 dihydroxybenzoylserine [periplasm] + H2O [cytosol] -> ADP [cytosol] + ferric 2 3 dihydroxybenzoylserine [cytosol] + H [cytosol] + Phosphate [cytosol]
   Genes: fepB [b0592] and fepC [b0588] and fepD [b0590] and fepG [b0589]

38. release of Fe III from ferric 2 3 dihydroxybenzoylserine
   ferric 2 3 dihydroxybenzoylserine -> 2 3 dihydroxybenzoylserine + Fe3  (cytosol)

39. ferric dicitrate transport via ABC system periplasm
   ATP [cytosol] + Fe III hydroxamate [periplasm] + H2O [cytosol] -> ADP [cytosol] + Fe III hydroxamate [cytosol] + H [cytosol] + Phosphate [cytosol]
   Genes: fhuB [b0153] and fhuC [b0151] and fhuD [b0152]

40. Fe III hydroxamate reductase
   Flavin adenine dinucleotide reduced + 2 Fe III hydroxamate -> Flavin adenine dinucleotide oxidized + 2 Fe2 + 2 Fe III hydoxamate unloaded + 2 H  (cytosol)

41. Fe III hydroxamate unloaded secretion
   Fe III hydoxamate unloaded [cytosol] + H [periplasm] -> Fe III hydoxamate unloaded [periplasm] + H [cytosol]

42. Fe III hydroxamate unloaded secretion extracellular
   Fe III hydoxamate unloaded [periplasm] + H [periplasm] -> Fe III hydoxamate unloaded [extra_organism] + H [cytosol]

43. Fe III hydroxamate Fe loading reaction spontaneaous
   Fe3 + Fe III hydoxamate unloaded -> Fe III hydroxamate  (extra_organism)
   Genes: none (spontaneous)

44. Fe III hydroxamate reductase
   2 Fe III hydroxamate + Reduced FMN -> 2 Fe2 + 2 Fe III hydoxamate unloaded + FMN + 2 H  (cytosol)

45. Fe III hydroxamate reductase
   2 Fe III hydroxamate + Reduced riboflavin -> 2 Fe2 + 2 Fe III hydoxamate unloaded + 2 H + Riboflavin  (cytosol)

46. ferrichrome transport via ABC system periplasm, EC 3.6.3.34
   ATP [cytosol] + Ferrichrome [periplasm] + H2O [cytosol] -> ADP [cytosol] + Ferrichrome [cytosol] + H [cytosol] + Phosphate [cytosol]
   Genes: fhuB [b0153] and fhuC [b0151] and fhuD [b0152]

47. Ferrichrome reductase
   Flavin adenine dinucleotide reduced + 2 Ferrichrome -> Flavin adenine dinucleotide oxidized + 2 Fe2 + 2 Ferrichrome minus Fe III + 2 H  (cytosol)

48. ferrichrome minus Fe secretion to periplasm
   Ferrichrome minus Fe III [cytosol] + H [periplasm] -> Ferrichrome minus Fe III [periplasm] + H [cytosol]

49. ferrichrome minus Fe secretion to extracellular
   Ferrichrome minus Fe III [periplasm] + H [periplasm] -> Ferrichrome minus Fe III [extra_organism] + H [cytosol]

50. ferrichrome Fe III loading reaction spontaneous
   Fe3 + Ferrichrome minus Fe III -> Ferrichrome  (extra_organism)
   Genes: none (spontaneous)

51. Ferrichrome reductase
   2 Ferrichrome + Reduced FMN -> 2 Fe2 + 2 Ferrichrome minus Fe III + FMN + 2 H  (cytosol)

52. Ferrichrome reductase
   2 Ferrichrome + Reduced riboflavin -> 2 Fe2 + 2 Ferrichrome minus Fe III + 2 H + Riboflavin  (cytosol)

53. Fe enterobactin transport via ABC system periplasm, EC 3.6.3.34
   ATP [cytosol] + Fe enterobactin [periplasm] + H2O [cytosol] -> ADP [cytosol] + Fe enterobactin [cytosol] + H [cytosol] + Phosphate [cytosol]
   Genes: fepB [b0592] and fepC [b0588] and fepD [b0590] and fepG [b0589]

54. Enterochelin Esterase Fe containing
   Fe enterobactin + 3 H2O -> 3 2 3 dihydroxybenzoylserine + Fe3 + 3 H  (cytosol)
   Genes: fes [b0585]

55. Fe enterobactin reduction Fe III unloading
   Flavin adenine dinucleotide reduced + 2 Fe enterobactin -> 2 Enterochelin + Flavin adenine dinucleotide oxidized + 2 Fe2 + 2 H  (cytosol)

56. Enterochelin Esterase, EC 3.1.1
   Enterochelin + 3 H2O -> 3 2 3 dihydroxybenzoylserine + 3 H  (cytosol)
   Genes: fes [b0585]

57. Fe enterobactin reduction Fe III unloading
   2 Fe enterobactin + Reduced FMN -> 2 Enterochelin + 2 Fe2 + FMN + 2 H  (cytosol)

58. Fe enterobactin reduction Fe III unloading
   2 Fe enterobactin + Reduced riboflavin -> 2 Enterochelin + 2 Fe2 + 2 H + Riboflavin  (cytosol)

59. enterochelin transport secretion periplasm
   Enterochelin [periplasm] + H [periplasm] -> Enterochelin [extra_organism] + H [cytosol]

60. enterobactin Fe III binding spontaneous
   Enterochelin + Fe3 -> Fe enterobactin  (extra_organism)
   Genes: none (spontaneous)

61. ferroxamine transport via ABC system periplasm
   ATP [cytosol] + ferroxamine [periplasm] + H2O [cytosol] -> ADP [cytosol] + ferroxamine [cytosol] + H [cytosol] + Phosphate [cytosol]
   Genes: fhuB [b0153] and fhuC [b0151] and fhuD [b0152]

62. ferroxamine reductase
   Flavin adenine dinucleotide reduced + 2 ferroxamine -> Flavin adenine dinucleotide oxidized + 2 Fe2 + 2 ferroxamine minus Fe 3 + 2 H  (cytosol)

63. ferroxamine minus Fe3 secretion to periplasm
   ferroxamine minus Fe 3 [cytosol] + H [periplasm] -> ferroxamine minus Fe 3 [periplasm] + H [cytosol]

64. ferroxamine minus Fe3 secretion to extracellular
   ferroxamine minus Fe 3 [periplasm] + H [periplasm] -> ferroxamine minus Fe 3 [extra_organism] + H [cytosol]

65. ferroxamine Fe3 loading reaction spontaneous
   Fe3 + ferroxamine minus Fe 3 -> ferroxamine  (extra_organism)
   Genes: none (spontaneous)

66. ferroxamine reductase
   2 ferroxamine + Reduced FMN -> 2 Fe2 + 2 ferroxamine minus Fe 3 + FMN + 2 H  (cytosol)

67. ferroxamine reductase
   2 ferroxamine + Reduced riboflavin -> 2 Fe2 + 2 ferroxamine minus Fe 3 + 2 H + Riboflavin  (cytosol)

68. Hydrogen sulfide oxidation
   Hydrogen sulfide + 2 O2 -> 2 H + Sulfate  (cytosol)

69. Mercury Hg2 ABC transporter periplasm
   ATP [cytosol] + H2O [cytosol] + Hg2 [cytosol] -> ADP [cytosol] + H [cytosol] + Hg2 [periplasm] + Phosphate [cytosol]
   Genes: zntA [b3469]

70. mercury Hg2 transport out via proton antiport periplasm
   H [periplasm] + Hg2 [cytosol] -> H [cytosol] + Hg2 [periplasm]
   Genes: fieF [b3915]

71. magnesium Mg2 transport inout via proton antiport periplasm
   2 H [cytosol] + magnesium [periplasm] <-> 2 H [periplasm] + magnesium [cytosol]

72. magnesium 2 transport in via diffusion
   magnesium [periplasm] -> magnesium [cytosol]
   Genes: corA [b3816]

73. Magnesium Mg2 ABC transporter ubtake periplasm, EC 3.6.3.2
   ATP [cytosol] + H2O [cytosol] + magnesium [periplasm] -> ADP [cytosol] + H [cytosol] + magnesium [cytosol] + Phosphate [cytosol]
   Genes: mgtA [b4242]

74. molybdate transport via ABC system periplasm, EC 3.6.3.29
   ATP [cytosol] + H2O [cytosol] + Molybdate [periplasm] -> ADP [cytosol] + H [cytosol] + Molybdate [cytosol] + Phosphate [cytosol]
   Genes: (cysA [b2422] and cysP [b2425] and cysU [b2424] and cysW [b2423]) or (modA [b0763] and modB [b0764] and modC [b0765]) or (cysA [b2422] and cysU [b2424] and cysW [b2423] and sbp [b3917])

75. nitrious oxide transport diffusion
   Nitrous oxide [periplasm] <-> Nitrous oxide [cytosol]
   Genes: none (spontaneous)

76. sodium proton antiporter HNA is 15 periplasm
   3 H [periplasm] + 2 Sodium [cytosol] -> 3 H [cytosol] + 2 Sodium [periplasm]
   Genes: nhaB [b1186]

77. sodium proton antiporter HNA is 2 periplasm
   2 H [periplasm] + Sodium [cytosol] -> 2 H [cytosol] + Sodium [periplasm]
   Genes: nhaA [b0019]

78. sodium transport out via proton antiport cytoplasm to periplasm
   H [periplasm] + Sodium [cytosol] -> H [cytosol] + Sodium [periplasm]
   Genes: mdfA [b0842] or chaA [b1216]

79. ammonia reversible transport periplasm
   Ammonium [periplasm] <-> Ammonium [cytosol]
   Genes: amtB [b0451] (can also be spontaneous)

80. NO transport diffusion
   Nitric oxide NO [periplasm] <-> Nitric oxide NO [cytosol]
   Genes: none (spontaneous)

81. o2 transport via diffusion periplasm
   O2 [periplasm] <-> O2 [cytosol]
   Genes: none (spontaneous)

82. phosphate reversible transport via symport periplasm
   H [periplasm] + Phosphate [periplasm] <-> H [cytosol] + Phosphate [cytosol]
   Genes: pitB [b2987] or pitA [b3493]

83. phosphate transport via ABC system uptake periplasm, EC 3.6.3.27
   ATP [cytosol] + H2O [cytosol] + Phosphate [periplasm] -> ADP [cytosol] + H [cytosol] + 2 Phosphate [cytosol]
   Genes: pstA [b3726] and pstB [b3725] and pstC [b3727] and pstS [b3728]

84. SO2 transport via diffusion periplasm
   sulfur dioxide [periplasm] <-> sulfur dioxide [cytosol]
   Genes: none (spontaneous)

85. sulfate transport via ABC system periplasm, EC 3.6.3.25
   ATP [cytosol] + H2O [cytosol] + Sulfate [periplasm] -> ADP [cytosol] + H [cytosol] + Phosphate [cytosol] + Sulfate [cytosol]
   Genes: (cysA [b2422] and cysU [b2424] and cysW [b2423] and sbp [b3917]) or (modA [b0763] and modB [b0764] and modC [b0765]) or (cysA [b2422] and cysP [b2425] and cysU [b2424] and cysW [b2423])

86. thiosulfate transport via ABC system periplasm, EC 3.6.3.25
   ATP [cytosol] + H2O [cytosol] + Thiosulfate [periplasm] -> ADP [cytosol] + H [cytosol] + Phosphate [cytosol] + Thiosulfate [cytosol]
   Genes: (cysA [b2422] and cysP [b2425] and cysU [b2424] and cysW [b2423]) or (cysA [b2422] and cysU [b2424] and cysW [b2423] and sbp [b3917])

87. tungstate transport via ABC system periplasm, EC 3.6.3.55
   ATP [cytosol] + H2O [cytosol] + tungstate [periplasm] -> ADP [cytosol] + H [cytosol] + Phosphate [cytosol] + tungstate [cytosol]
   Genes: modA [b0763] and modB [b0764] and modC [b0765]

88. Cadmium Cd2 ABC transporter periplasm, EC 3.6.3.3, 3.6.3.46
   ATP [cytosol] + Cadmium [cytosol] + H2O [cytosol] -> ADP [cytosol] + Cadmium [periplasm] + H [cytosol] + Phosphate [cytosol]
   Genes: zntA [b3469]

89. cadmium 2 transport in via permease no H
   Cadmium [periplasm] -> Cadmium [cytosol]
   Genes: zupT [b3040]

90. cadmium Cd2 transport out via proton antiport periplasm
   Cadmium [cytosol] + H [periplasm] -> Cadmium [periplasm] + H [cytosol]
   Genes: zitB [b0752] or fieF [b3915]

91. Potassium ABC transporter periplasm, EC 3.6.3.10, 3.6.3.12
   ATP [cytosol] + H2O [cytosol] + potassium [periplasm] -> ADP [cytosol] + H [cytosol] + potassium [cytosol] + Phosphate [cytosol]
   Genes: kdpA [b0698] and kdpB [b0697] and kdpC [b0696]

92. potassium transport out via proton antiport periplasm
   H [periplasm] + potassium [cytosol] -> H [cytosol] + potassium [periplasm]
   Genes: kefB [b3350] or kefC [b0047] or chaA [b1216] or mdfA [b0842]

93. potassium transport in via proton symport periplasm
   H [periplasm] + potassium [periplasm] -> H [cytosol] + potassium [cytosol]
   Genes: kch [b1250] or (sapD [b1291] and trkA [b3290] and trkG [b1363]) or kup [b3747] or (sapD [b1291] and trkA [b3290] and trkH [b3849])

94. manganese Mn2 transport out via proton antiport periplasm
   H [periplasm] + Mn2 [cytosol] -> H [cytosol] + Mn2 [periplasm]
   Genes: fieF [b3915] or zitB [b0752]

95. manganese transport in via permease no H
   Mn2 [periplasm] -> Mn2 [cytosol]
   Genes: zupT [b3040]

96. Nickle Ni2 ABC transporter periplasm, EC 3.6.3.24
   ATP [cytosol] + H2O [cytosol] + nickel [cytosol] -> ADP [cytosol] + H [cytosol] + nickel [periplasm] + Phosphate [cytosol]
   Genes: zntA [b3469]

97. nickel 2 transport in via permease no H
   nickel [periplasm] -> nickel [cytosol]
   Genes: corA [b3816]

98. nickle Ni2 transport out via proton antiport periplasm
   H [periplasm] + nickel [cytosol] -> H [cytosol] + nickel [periplasm]
   Genes: fieF [b3915] or zitB [b0752]

99. nickel transport via ABC system uptake periplasm, EC 3.6.3.24
   ATP [cytosol] + H2O [cytosol] + nickel [periplasm] -> ADP [cytosol] + H [cytosol] + nickel [cytosol] + Phosphate [cytosol]
   Genes: mgtA [b4242] or (nikA [b3476] and nikB [b3477] and nikC [b3478] and nikD [b3479] and nikE [b3480])

100. nitrite transport in via proton symport reversible periplasm
   H [periplasm] + Nitrite [periplasm] <-> H [cytosol] + Nitrite [cytosol]
   Genes: narK [b1223] or nirC [b3367]

101. nitrate transport in via nitrite antiport periplasm
   Nitrite [cytosol] + Nitrate [periplasm] -> Nitrite [periplasm] + Nitrate [cytosol]
   Genes: narK [b1223] or narU [b1469]

102. Zinc Zn2 ABC transporter periplasm, EC 3.6.3.5
   ATP [cytosol] + H2O [cytosol] + Zinc [cytosol] -> ADP [cytosol] + H [cytosol] + Phosphate [cytosol] + Zinc [periplasm]
   Genes: zntA [b3469]

103. zinc transport in via permease no H
   Zinc [periplasm] -> Zinc [cytosol]
   Genes: zupT [b3040]

104. zinc Zn2 transport out via proton antiport periplasm
   H [periplasm] + Zinc [cytosol] -> H [cytosol] + Zinc [periplasm]
   Genes: zitB [b0752] or fieF [b3915]

105. zinc Zn2 transport via ABC system periplasm, EC 3.6.3.5
   ATP [cytosol] + H2O [cytosol] + Zinc [periplasm] -> ADP [cytosol] + H [cytosol] + Phosphate [cytosol] + Zinc [cytosol]
   Genes: znuA [b1857] and znuB [b1859] and znuC [b1858]

Subsystem: Inorganic Ion Transport and Metabolism